Exchange and demand reactions in Levilactobacillus brevis
Subsystem of Lactobacillus brevis strain Q (Tjmoutinho/Lactobacillus), a genome-scale metabolic model of Levilactobacillus brevis. It holds 101 reactions.

Boundary reactions, extracellular, both ways: H+; L-methionine R-oxide; Pb; Glycine; L-alanylglycine; ala-L-Thr-L; ala-L-glu-L; Salicin; Cd2+; GLUM; D-Fructose; H2O; Cu2+; Glycerol-3-phosphate; L-Arabinose; D-Mannitol; Cys-Gly; GLCN; NH3; L-Arginine; Ornithine; Ni2+; Maltose; Nicotinamide ribonucleotide; Glycerol; Gly-Met; Phosphate; L-Methionine; Choline sulfate; Zn2+; Choline; ala-L-asp-L; D-Glucose; Sucrose; Dulcose; 2-keto-3-deoxygluconate; Gly-Phe; D-Serine; L-Glutamate; GABA; L-Serine; Xylose; D-Methionine; L-Aspartate; N-Acetyl-D-glucosamine; Butyro-betaine; Gly-Cys; Ursin; XAN; Gly-Gln; Allantoin; Riboflavin; Sorbitol; D-Alanine; Galactose; Cytosine; Mg; D-Mannose; Thiamin; L-Lysine; BET; Gly-Tyr; fe3; Na+; Mn2+; Co2+; ARSENOBETAINE; L-Methionine S-oxide; Hg2+; Ala-Leu; gly-asp-L; TRHL; HYXN; crotonobetaine; gly-pro-L; Gly-Leu; O2; gly-glu-L; Ala-Gln; Uracil; L-Glutamine; met-L-ala-L; gly-asn-L; K+; LACT; Ala-His; CO2; Heme; L-Isoleucine; ocdca; Spermidine; L-Tryptophan; Cl-; PAN; Menaquinone 7; Putrescine; Ca2+; Folate; L-Valine; Palmitate.

Boundary reactions, cytosol, both ways: Biomass.